One subsystem of pair5_40-250GAP (csiro/PLUM), a genome-scale metabolic model of Pseudomonas aeruginosa PAO1: 122 reactions and 243 genes.
The model file names no subsystems; reactions are grouped by the subsystem or pathway that their identifiers have in BiGG, VMH, KEGG or MetaCyc, so a group may be only a fragment of its pathway.

reaction | equation | compartment | EC | gene rule | PMID
4-Aminobutyrate transport via ABC system | 4-Aminobutanoate [extracellular] + ATP [cytosol] + H2O [cytosol] → 4-Aminobutanoate [cytosol] + ADP [cytosol] + H+ [cytosol] + Phosphate [cytosol] | several | - | braC and braD and braE and braF and braG | -
4-Hydroxybenzoate transport | 4-Hydroxybenzoate [extracellular] + H+ [extracellular] ⇌ 4-Hydroxybenzoate [cytosol] + H+ [cytosol] | several | - | pcaK | -
5mta transport irreversible, extracellular | 5-Methylthioadenosine [cytosol] → 5-Methylthioadenosine [extracellular] | several | - | - | -
Aerobactin transport via ABC system | Aerobactin [extracellular] + ATP [cytosol] + H2O [cytosol] → Aerobactin [cytosol] + ADP [cytosol] + H+ [cytosol] + Phosphate [cytosol] | several | - | PA2912 | -
acetate transport in/out via proton symport | Acetate [extracellular] + H+ [extracellular] ⇌ Acetate [cytosol] + H+ [cytosol] | several | - | - | -
2-oxoglutarate transport in via proton symport | 2-Oxoglutarate [extracellular] + H+ [extracellular] → 2-Oxoglutarate [cytosol] + H+ [cytosol] | several | - | pcaT | -
2-oxoglutarate transport in/out via proton symport | 2-Oxoglutarate [extracellular] + H+ [extracellular] ⇌ 2-Oxoglutarate [cytosol] + H+ [cytosol] | several | - | PA5530 | -
D-alanine transport in/out via proton symport | D-Alanine [extracellular] + H+ [extracellular] ⇌ D-Alanine [cytosol] + H+ [cytosol] | several | - | PA0789 | -
L-alanine transport via ABC system | L-Alanine [extracellular] + ATP [cytosol] + H2O [cytosol] → ADP [cytosol] + L-Alanine [cytosol] + H+ [cytosol] + Phosphate [cytosol] | several | - | braC and braD and braE and braF and braG | -
probable AGCS sodium/alanine/glycine symporter | L-Alanine [extracellular] + Sodium [extracellular] ⇌ L-Alanine [cytosol] + Sodium [cytosol] | several | - | PA3461 or PA2252 or PA2533 | -
Alginate production outer membrane protein | Acetylated Alginate [cytosol] → Acetylated Alginate [extracellular] | several | - | algE | -
allantoin transport in/out via proton symport | Allantoin [extracellular] + H+ [extracellular] ⇌ Allantoin [cytosol] + H+ [cytosol] | several | - | PA0443 or PA1419 or PA2073 or codB or PA0476 or PA5099 | -
Arginine:Agmatine antiporter | Agmatine [cytosol] + L-Arginine [extracellular] ⇌ Agmatine [extracellular] + L-Arginine [cytosol] | several | - | PA1819 | -
Arginine/ornithine antiporter | L-Arginine [extracellular] + L-Ornithine [cytosol] ⇌ L-Arginine [cytosol] + L-Ornithine [extracellular] | several | - | arcD | -
ascorbate transport in via proton symport | L-Ascorbate [extracellular] + H+ [extracellular] → L-Ascorbate [cytosol] + H+ [cytosol] | several | - | PA2073 or PA0166 or PA2938 or PA0476 or PA5099 or PA0352 or codB or PA0443 or PA1419 or uraA or PA1507 | -
L-aspartate transport via ABC system | L-Aspartate [extracellular] + ATP [cytosol] + H2O [cytosol] → ADP [cytosol] + L-Aspartate [cytosol] + H+ [cytosol] + Phosphate [cytosol] | several | 3.6.3.21 | (PA1256 and PA1257 and PA1258 and PA1260) or (PA4192 and PA4194 and PA4195) or (PA1339 and PA1340 and PA1341 and PA1342) | -
Butanediol transport in/out via proton symport | (R,R)-2,3-Butanediol [extracellular] + H+ [extracellular] ⇌ (R,R)-2,3-Butanediol [cytosol] + H+ [cytosol] | several | - | - | -
butanesulfonate transport via ABC system | ATP [cytosol] + butanesulfonate [extracellular] + H2O [cytosol] → ADP [cytosol] + butanesulfonate [cytosol] + H+ [cytosol] + Phosphate [cytosol] | several | - | (PA2295 and PA2294) or (PA2308 and PA2307) or (PA3442 and PA3443) | -
cadmium transport out via antiport | Cadmium [cytosol] + H+ [extracellular] → Cadmium [extracellular] + H+ [cytosol] | several | - | czcA and czcB and czcC | -
choline transport via ABC system | ATP [cytosol] + Choline [extracellular] + H2O [cytosol] → ADP [cytosol] + Choline [cytosol] + H+ [cytosol] + Phosphate [cytosol] | several | - | ((PA3891 or PA5376) and (PA3890 or PA5377) and (PA5378 or PA3889)) or (PA3891 and PA3890 and PA3889 and PA3888) | -
citrate transport in/out via proton symport | Citrate [extracellular] + H+ [extracellular] ⇌ Citrate [cytosol] + H+ [cytosol] | several | - | citA | -
L-carnitine transport via ABC system | ATP [cytosol] + L-Carnitine [extracellular] + H2O [cytosol] → ADP [cytosol] + L-Carnitine [cytosol] + H+ [cytosol] + Phosphate [cytosol] | several | - | ((PA3891 or PA5376) and (PA3890 or PA5377) and (PA5378 or PA3889)) or (PA3891 and PA3890 and PA3889 and PA3888) | -
cytosine transport in via proton symport | Cytosine [extracellular] + H+ [extracellular] → Cytosine [cytosol] + H+ [cytosol] | several | - | PA0476 or PA1419 or codB or PA5099 or PA0443 or PA2073 | -
L-cystine transport via ABC system | ATP [cytosol] + L-Cystine [extracellular] + H2O [cytosol] → ADP [cytosol] + L-Cystine [cytosol] + H+ [cytosol] + Phosphate [cytosol] | several | - | PA0314 and PA0313 | -
L-cysteine transport via ABC system | ATP [cytosol] + L-Cysteine [extracellular] + H2O [cytosol] → ADP [cytosol] + L-Cysteine [cytosol] + H+ [cytosol] + Phosphate [cytosol] | several | 3.6.3.21 | PA0314 and PA0313 | -
Copper export via ATPase | ATP [cytosol] + Cu2+ [cytosol] + H2O [cytosol] → ADP [cytosol] + Cu2+ [extracellular] + H+ [cytosol] + Phosphate [cytosol] | several | 3.6.3, 3.6.3.4 | PA3920 | -
deoxyadenosine transport | 5'-Deoxyadenosine [cytosol] ⇌ 5'-Deoxyadenosine [extracellular] | several | - | - | -
ethanesulfonate transport via ABC system | ATP [cytosol] + ethanesulfonate [extracellular] + H2O [cytosol] → ADP [cytosol] + ethanesulfonate [cytosol] + H+ [cytosol] + Phosphate [cytosol] | several | - | (PA2295 and PA2294) or (PA2308 and PA2307) or (PA3442 and PA3443) | -
ethanol transport in/out via diffusion | Ethanol [extracellular] ⇌ Ethanol [cytosol] | several | - | - | -
fatty-acid--CoA ligase (n-C14:0) transport | ATP [cytosol] + CoA [cytosol] + Myristate; Fatty acid (n-C14:0) fa2 [extracellular] ⇌ AMP [cytosol] + Diphosphate [cytosol] + Tetradecanoyl-CoA (n-C14:0CoA) [cytosol] | several | - | (fadD1 and PA1288) or (fadD1 and PA4589) or (fadD2 and PA4589) or (fadD2 and PA1288) | -
fatty-acid--CoA ligase (hexadecanoate) transport | ATP [cytosol] + CoA [cytosol] + hexadecanoate (n-C16:0) [extracellular] ⇌ AMP [cytosol] + Palmitoyl-CoA (n-C16:0CoA) [cytosol] + Diphosphate [cytosol] | several | - | (fadD1 and PA1288) or (fadD2 and PA1288) or (fadD1 and PA4589) or (fadD2 and PA4589) | -
iron (II) transport via ABC system | ATP [cytosol] + Fe2+ [extracellular] + H2O [cytosol] → ADP [cytosol] + Fe2+ [cytosol] + H+ [cytosol] + Phosphate [cytosol] | several | - | (PA5217 and PA3538 and PA5216) or (hitA and hitB) | -
iron (III) dicitrate transport via ABC system | ATP [cytosol] + 2 Citrate [extracellular] + Fe3+ [extracellular] + H2O [cytosol] → ADP [cytosol] + 2 Citrate [cytosol] + Fe3+ [cytosol] + H+ [cytosol] + Phosphate [cytosol] | several | - | fecA | -
Ferroxamine transport via ABC system | ATP [cytosol] + Fe-enterobactin [extracellular] + H2O [cytosol] → ADP [cytosol] + Fe-enterobactin [cytosol] + H+ [cytosol] + Phosphate [cytosol] | several | - | fepB and fepC and fepD and fepG and PA4156 | -
ferrichrome transport via ABC system | ATP [cytosol] + Ferrichrome [extracellular] + H2O [cytosol] → ADP [cytosol] + Ferrichrome [cytosol] + H+ [cytosol] + Phosphate [cytosol] | several | - | PA2912 | -
N-formyl-L-methionine transport via ABC system | ATP [cytosol] + N-Formyl-L-methionine [extracellular] + H2O [cytosol] → ADP [cytosol] + N-Formyl-L-methionine [cytosol] + H+ [cytosol] + Phosphate [cytosol] | several | - | PA5504 | -
D-fructose transport via PEP:Pyr PTS | D-Fructose [extracellular] + Phosphoenolpyruvate [cytosol] → D-Fructose 1-phosphate [cytosol] + Pyruvate [cytosol] | several | - | fruA and fruI | -
fumarate transport in via proton symport (3 h+) | Fumarate [extracellular] + 3 H+ [extracellular] → Fumarate [cytosol] + 3 H+ [cytosol] | several | - | (PA0886 and PA0884 and PA0885) or (PA5169 and PA5167 and PA5168) | -
fumarate transport in/out via proton symport | Fumarate [extracellular] + H+ [extracellular] ⇌ Fumarate [cytosol] + H+ [cytosol] | several | - | dctA or PA0119 | -
glucose 1-dehydrogenase (NADP) extracellular | D-Glucose [extracellular] + NADP+ [cytosol] → D-Glucono-1,5-lactone [extracellular] + H+ [cytosol] + NADPH [cytosol] | several | - | gcd | -
Gluconolactonase | D-Glucono-1,5-lactone [extracellular] + H2O [cytosol] ⇌ D-Gluconate [extracellular] + H+ [cytosol] | several | - | PA1740 or PA1293 | -
2-dehydro-D-gluconate reductase extracellular (NADPH) (irreversible) | D-Gluconate [extracellular] + NADP+ [cytosol] → 2-Dehydro-D-gluconate [extracellular] + H+ [cytosol] + NADPH [cytosol] | several | - | PA2264 and PA2265 | -
2-dehydro-D-gluconate transport (irreversible) | 2-Dehydro-D-gluconate [extracellular] → 2-Dehydro-D-gluconate [cytosol] | several | - | PA2262 | -
D-gluconate transport via proton symport | D-Gluconate [extracellular] + H+ [extracellular] → D-Gluconate [cytosol] + H+ [cytosol] | several | - | PA2322 | -
gamma-butyrobetaine transport in via ABC system | ATP [cytosol] + gamma-butyrobetaine [extracellular] + H2O [cytosol] → ADP [cytosol] + gamma-butyrobetaine [cytosol] + H+ [cytosol] + Phosphate [cytosol] | several | - | ((PA3891 or PA5376) and (PA3890 or PA5377) and (PA5378 or PA3889)) or ((PA3891 or PA5376) and (PA3890 or PA5377) and (PA5378 or PA3889) and PA3888) | -
D-glucose transport via ABC system | ATP [cytosol] + D-Glucose [extracellular] + H2O [cytosol] → ADP [cytosol] + D-Glucose [cytosol] + H+ [cytosol] + Phosphate [cytosol] | several | 3.6.3.17 | PA3190 and PA3189 and PA3188 and PA3187 | -
L-glutamine transport via ABC system | ATP [cytosol] + L-Glutamine [extracellular] + H2O [cytosol] → ADP [cytosol] + L-Glutamine [cytosol] + H+ [cytosol] + Phosphate [cytosol] | several | 3.6.3.21 | (PA5076 and PA5075 and (PA1256 or PA5074)) or (PA1256 and PA1257 and PA1258 and PA1260) | -
D-glutamate transport in via proton symport | D-Glutamate [extracellular] + H+ [extracellular] → D-Glutamate [cytosol] + H+ [cytosol] | several | - | gltS | -
glutarate transport via h+ symport | Glutarate [extracellular] + H+ [extracellular] → Glutarate [cytosol] + H+ [cytosol] | several | - | - | -
L-glutamate transport via ABC system | ATP [cytosol] + L-Glutamate [extracellular] + H2O [cytosol] → ADP [cytosol] + L-Glutamate [cytosol] + H+ [cytosol] + Phosphate [cytosol] | several | 3.6.3.21 | (PA1256 and PA1257 and PA1258 and PA1260) or (PA1339 and PA1340 and PA1341 and PA1342) or (PA4192 and PA4194 and PA4195) | -
Na+/glutamate symport | L-Glutamate [extracellular] + Sodium [extracellular] → L-Glutamate [cytosol] + Sodium [cytosol] | several | - | gltS | -
glycine betaine transport via ABC system | ATP [cytosol] + Glycine betaine [extracellular] + H2O [cytosol] → ADP [cytosol] + Glycine betaine [cytosol] + H+ [cytosol] + Phosphate [cytosol] | several | - | ((PA3891 or PA5376) and (PA3890 or PA5377) and (PA5378 or PA3889)) or ((PA3891 or PA5376) and (PA3890 or PA5377) and (PA5378 or PA3889) and PA3888) or (PA5094 and PA5095 and PA0030) | -
Glycerol-3-phosphate : phosphate antiporter | sn-Glycerol 3-phosphate [extracellular] + Phosphate [cytosol] → sn-Glycerol 3-phosphate [cytosol] + Phosphate [extracellular] | several | - | glpT | -
glycerol transport in/out via diffusion reversible | Glycerol [cytosol] ⇌ Glycerol [extracellular] | several | - | - | -
probable AGCS sodium/alanine/glycine symporter | Glycine [extracellular] + Sodium [extracellular] ⇌ Glycine [cytosol] + Sodium [cytosol] | several | - | PA2252 | -
H2O transport via diffusion | H2O [extracellular] ⇌ H2O [cytosol] | several | - | - | -
hexanesulfonate transport via ABC system | ATP [cytosol] + H2O [cytosol] + hexanesulfonate [extracellular] → ADP [cytosol] + H+ [cytosol] + hexanesulfonate [cytosol] + Phosphate [cytosol] | several | - | (PA2295 and PA2294) or (PA2308 and PA2307) or (PA3442 and PA3443) | -
L-histidine transport via ABC system | ATP [cytosol] + H2O [cytosol] + L-Histidine [extracellular] → ADP [cytosol] + H+ [cytosol] + L-Histidine [cytosol] + Phosphate [cytosol] | several | 3.6.3.21 | (PA1256 and PA1257 and PA1258 and PA1260) or (hisJ and hisM and PA2026 and hisQ) | -
H+/K+-exchanging ATPase | ATP [cytosol] + H2O [cytosol] + H+ [cytosol] + K+ [extracellular] → ADP [cytosol] + 2 H+ [extracellular] + K+ [cytosol] + Phosphate [cytosol] | several | - | kdpB or kdpC or kdpA | -
L-isoleucine transport via ABC system | ATP [cytosol] + H2O [cytosol] + L-Isoleucine [extracellular] → ADP [cytosol] + H+ [cytosol] + L-Isoleucine [cytosol] + Phosphate [cytosol] | several | - | (PA4862 and PA4861 and PA4859 and PA4860) or (braC and braD and braE and braF and braG) or (PA4909 and PA4910 and PA4912 and PA4913 and PA4911) | -
L-isoleucine transport in via proton symport | L-Isoleucine [extracellular] + Sodium [extracellular] → L-Isoleucine [cytosol] + Sodium [cytosol] | several | - | braB | -
potassium transport via ABC system | ATP [cytosol] + H2O [cytosol] + K+ [extracellular] → ADP [cytosol] + H+ [cytosol] + K+ [cytosol] + Phosphate [cytosol] | several | 3.6.3.10, 3.6.3.12 | kdpA and kdpB and kdpC | -
potassium transport in/out via proton symport | H+ [extracellular] + K+ [extracellular] ⇌ H+ [cytosol] + K+ [cytosol] | several | - | trkH | -
L-lactate transport in via proton symport | H+ [extracellular] + L-Lactate [extracellular] → H+ [cytosol] + L-Lactate [cytosol] | several | - | lldP | -
L-leucine transport via ABC system | ATP [cytosol] + H2O [cytosol] + L-Leucine [extracellular] → ADP [cytosol] + H+ [cytosol] + L-Leucine [cytosol] + Phosphate [cytosol] | several | - | (braC and braD and braE and braF and braG) or (PA4862 and PA4861 and PA4859 and PA4860) or (PA4909 and PA4910 and PA4912 and PA4913 and PA4911) | -
L-leucine transport in/out via proton symport | H+ [extracellular] + L-Leucine [extracellular] → H+ [cytosol] + L-Leucine [cytosol] | several | - | braZ | -
L-leucine transport in via proton symport | L-Leucine [extracellular] + Sodium [extracellular] → L-Leucine [cytosol] + Sodium [cytosol] | several | - | braB | -
malonate transport | Malonate [extracellular] + Sodium [extracellular] → Malonate [cytosol] + Sodium [cytosol] | several | - | PA0215 and PA0216 | -
D-malate transport in via proton symport | H+ [extracellular] + D-Malate [extracellular] → H+ [cytosol] + D-Malate [cytosol] | several | - | (PA0886 and PA0884 and PA0885) or PA0119 or (PA5169 and PA5167 and PA5168) or dctA | -
D-mannose transport via ABC system | ATP [cytosol] + H2O [cytosol] + D-Mannose [extracellular] → ADP [cytosol] + H+ [cytosol] + D-Mannose [cytosol] + Phosphate [cytosol] | several | - | PA2338 and PA2339 and PA2340 and PA2341 | -
D-methionine transport via ABC system | ATP [cytosol] + H2O [cytosol] + D-Methionine [extracellular] → ADP [cytosol] + H+ [cytosol] + D-Methionine [cytosol] + Phosphate [cytosol] | several | - | PA5504 or (PA2351 and PA5503 and PA5505) | -
L-methionine transport via ABC system | ATP [cytosol] + H2O [cytosol] + L-Methionine [extracellular] → ADP [cytosol] + H+ [cytosol] + L-Methionine [cytosol] + Phosphate [cytosol] | several | - | PA5504 | -
D-mannitol transport via ABC system | ATP [cytosol] + H2O [cytosol] + D-Mannitol [extracellular] → ADP [cytosol] + H+ [cytosol] + D-Mannitol [cytosol] + Phosphate [cytosol] | several | - | PA2338 and PA2339 and PA2340 and PA2341 | -
manganese transport via ABC system | ATP [cytosol] + H2O [cytosol] + Mn2+ [extracellular] → ADP [cytosol] + H+ [cytosol] + Mn2+ [cytosol] + Phosphate [cytosol] | several | 3.6.3.35 | PA2407 and PA2409 and PA2408 | -
molybdate transport via ABC system | ATP [cytosol] + H2O [cytosol] + Molybdate [extracellular] → ADP [cytosol] + H+ [cytosol] + Molybdate [cytosol] + Phosphate [cytosol] | several | 3.6.3.29 | modA and modB and modC | -
methanesulfonate transport via ABC system | ATP [cytosol] + H2O [cytosol] + Methanesulfonate [extracellular] → ADP [cytosol] + H+ [cytosol] + Methanesulfonate [cytosol] + Phosphate [cytosol] | several | - | (PA2295 and PA2294) or (PA2308 and PA2307) or (PA3442 and PA3443) | -
muconate transport in via proton symport | H+ [extracellular] + cis,cis-muconate [extracellular] ⇌ H+ [cytosol] + cis,cis-muconate [cytosol] | several | - | mucK | -
NADH dehydrogenase (ubiquinone-8 & 2 protons) | 3 H+ [cytosol] + NADH [cytosol] + Ubiquinone-8 [cytosol] → 2 H+ [extracellular] + NAD+ [cytosol] + Ubiquinol-8 [cytosol] | several | - | nuoA and nuoB and nuoD and nuoE and nuoF and nuoG and nuoH and nuoI and nuoJ and nuoK and nuoL and nuoM and nuoN | -
sodium transport in/out via proton antiport (one H+) | H+ [extracellular] + Sodium [cytosol] ⇌ H+ [cytosol] + Sodium [extracellular] | several | - | nhaP or PA5021 or PA3660 | -
nitrite transport out via proton antiport | H+ [extracellular] + Nitrite [cytosol] → H+ [cytosol] + Nitrite [extracellular] | several | - | narK1 or narK2 | -
nitrate transport in via proton symport | H+ [extracellular] + Nitrate [extracellular] → H+ [cytosol] + Nitrate [cytosol] | several | - | nasA | -
2-oxohexanedioic acid transport in via proton symport | H+ [extracellular] + 2-oxohexanedioic acid [extracellular] → H+ [cytosol] + 2-oxohexanedioic acid [cytosol] | several | - | pcaT | -
orotate efflux via proton symport | H+ [cytosol] + Orotate [cytosol] → H+ [extracellular] + Orotate [extracellular] | several | - | (PA5169 and PA5167 and PA5168) or (PA0886 and PA0884 and PA0885) or dctA or PA0119 | -
A-band LPS efflux transporter via ABC system | Pseudomonas aeruginosa A-band lipopolysaccharide [cytosol] + ATP [cytosol] + H2O [cytosol] → Pseudomonas aeruginosa A-band lipopolysaccharide [extracellular] + ADP [cytosol] + H+ [cytosol] + Phosphate [cytosol] | several | - | wzm and wzt | -
peptide transport in via ABC transport | ATP [cytosol] + H2O [cytosol] + peptide [extracellular] → ADP [cytosol] + H+ [cytosol] + peptide [cytosol] + Phosphate [cytosol] | several | - | PA1807 and PA1808 and PA1809 and PA1810 | -
L-phenylalanine transport in/out via proton symport | H+ [extracellular] + L-Phenylalanine [extracellular] ⇌ H+ [cytosol] + L-Phenylalanine [cytosol] | several | - | - | -
L-phenylalanine transport in/out via proton symport | H+ [extracellular] + L-Phenylalanine [extracellular] → H+ [cytosol] + L-Phenylalanine [cytosol] | several | - | aroP1 or aroP2 | -
phosphate transport via ABC system | ATP [cytosol] + H2O [cytosol] + Phosphate [extracellular] → ADP [cytosol] + H+ [cytosol] + 2 Phosphate [cytosol] | several | 3.6.3.27 | pstA and pstB and pstC and pstS | -
phosphate transport in/out via proton symporter | H+ [extracellular] + Phosphate [extracellular] ⇌ H+ [cytosol] + Phosphate [cytosol] | several | - | PA0450 or PA5207 or PA4292 | -
phosphonate transport via ABC system | ATP [cytosol] + H2O [cytosol] + Phosphonate [extracellular] → ADP [cytosol] + H+ [cytosol] + Phosphate [cytosol] + Phosphonate [cytosol] | several | - | (PA3314 and PA3313 and PA3315 and PA3316) or (PA3376 and PA3375) or (phnC and PA3383 and phnE) | -
PQS release | 2-heptyl-3-hydroxy-4-quinolone [cytosol] ⇌ 2-heptyl-3-hydroxy-4-quinolone [extracellular] | several | - | - | -
proline betaine transport in via ABC system | ATP [cytosol] + H2O [cytosol] + proline betaine [extracellular] → ADP [cytosol] + H+ [cytosol] + Phosphate [cytosol] + proline betaine [cytosol] | several | 3.6.3.32 | ((PA3891 or PA5376) and (PA3890 or PA5377) and (PA5378 or PA3889)) or (PA3891 and PA3890 and PA3889 and PA3888) | -
L-proline transport via ABC system | ATP [cytosol] + H2O [cytosol] + L-Proline [extracellular] → ADP [cytosol] + H+ [cytosol] + Phosphate [cytosol] + L-Proline [cytosol] | several | - | ((PA3891 or PA5376) and (PA3890 or PA5377) and (PA5378 or PA3889)) or (PA5094 and PA5095 and PA0030) | -
putrescine transport via ABC system | ATP [cytosol] + H2O [cytosol] + Putrescine [extracellular] → ADP [cytosol] + H+ [cytosol] + Phosphate [cytosol] + Putrescine [cytosol] | several | 3.6.3.31 | (PA0326 and PA0325 and PA0324 and PA0323) or (PA3254 and PA3252 and PA3253 and PA3250) or (PA0206 and PA0205 and PA0204 and PA0203) or (potA and potB and potC and potD) or (PA0603 and PA0605 and PA0606 and (PA0604 or PA0602)) or (spuD and spuE and spuF and spuG and spuH) | -
D-ribose transport via ABC system | ATP [cytosol] + H2O [cytosol] + D-Ribose [extracellular] → ADP [cytosol] + H+ [cytosol] + Phosphate [cytosol] + D-Ribose [cytosol] | several | 3.6.3.17 | (rbsA and rbsB and rbsC) or (PA0136 and PA0137 and PA0138) | -
spermidine transport via ABC system | ATP [cytosol] + H2O [cytosol] + Spermidine [extracellular] → ADP [cytosol] + H+ [cytosol] + Phosphate [cytosol] + Spermidine [cytosol] | several | 3.6.3.31 | (PA0206 and PA0205 and PA0204 and PA0203) or (PA3254 and PA3252 and PA3253 and PA3250) or (PA0326 and PA0325 and PA0324 and PA0323) or (PA0603 and PA0605 and PA0606 and (PA0604 or PA0602)) or (potA and potB and potC and potD) | -
Succinate efflux via proton symport | H+ [cytosol] + Succinate [cytosol] → H+ [extracellular] + Succinate [extracellular] | several | - | dctA or PA0119 | -
sulfate transport via ABC system | ATP [cytosol] + H2O [cytosol] + Sulfate [extracellular] → ADP [cytosol] + H+ [cytosol] + Phosphate [cytosol] + Sulfate [cytosol] | several | 3.6.3.25 | cysA and cysP and cysT and cysW and sbp | -
taurine transport via ABC system | ATP [cytosol] + H2O [cytosol] + Taurine [extracellular] → ADP [cytosol] + H+ [cytosol] + Phosphate [cytosol] + Taurine [cytosol] | several | 3.6.3.36 | PA3938 and PA3937 and PA3936 | -
Thiamine transport in via proton symport | H+ [extracellular] + Thiamin [extracellular] → H+ [cytosol] + Thiamin [cytosol] | several | - | codB or PA0443 or PA2073 or PA0476 or PA1419 or PA5099 | -
trehalose transport via PEP:Pyr PTS | Phosphoenolpyruvate [cytosol] + Trehalose [extracellular] → Pyruvate [cytosol] + alpha,alpha'-Trehalose 6-phosphate [cytosol] | several | 2.7.1.69 | PA3760 | -
L-tryptophan transport in via proton symport | H+ [extracellular] + L-Tryptophan [extracellular] → H+ [cytosol] + L-Tryptophan [cytosol] | several | - | aroP2 or aroP1 | -
L-tyrosine transport in/out via proton symport | H+ [extracellular] + L-Tyrosine [extracellular] → H+ [cytosol] + L-Tyrosine [cytosol] | several | - | aroP2 or aroP1 | -
uracil transport in/out via proton symport | H+ [extracellular] + Uracil [extracellular] ⇌ H+ [cytosol] + Uracil [cytosol] | several | - | PA1507 or PA2938 or PA0443 or codB or PA0476 or PA1419 or PA2073 or PA5099 or PA1519 or uraA or PA0166 or PA0352 | -
L-valine transport via ABC system | ATP [cytosol] + H2O [cytosol] + L-Valine [extracellular] → ADP [cytosol] + H+ [cytosol] + Phosphate [cytosol] + L-Valine [cytosol] | several | - | (braC and braD and braE and braF and braG) or (PA4862 and PA4861 and PA4859 and PA4860) or (PA4909 and PA4910 and PA4912 and PA4913 and PA4911) | -
L-valine transport in via proton symport | Sodium [extracellular] + L-Valine [extracellular] → Sodium [cytosol] + L-Valine [cytosol] | several | - | braB | -
xanthine transport in via proton symport | H+ [extracellular] + Xanthine [extracellular] → H+ [cytosol] + Xanthine [cytosol] | several | - | codB or PA0476 or PA5099 or PA1519 or PA1419 or PA0166 or PA0352 or PA2938 or PA0443 or PA2073 or uraA or PA1507 | -
D-xylose transport via ABC system | ATP [cytosol] + H2O [cytosol] + D-Xylose [extracellular] → ADP [cytosol] + H+ [cytosol] + Phosphate [cytosol] + D-Xylose [cytosol] | several | - | rbsC | -
beta-Alanine transport in via proton symport | beta-Alanine [extracellular] + H+ [extracellular] → beta-Alanine [cytosol] + H+ [cytosol] | several | - | - | -
citrate transport in via Mg complex | Citrate [extracellular] + H+ [extracellular] + Mg [extracellular] → Citrate [cytosol] + H+ [cytosol] + Mg [cytosol] | several | - | PA5468 | -
magnesium transport in/out via permease (no H+) | Mg [cytosol] ⇌ Mg [extracellular] | several | - | corA | -
magnesium transport via ABC system irreversible | ATP [cytosol] + H2O [cytosol] + Mg [extracellular] → ADP [cytosol] + H+ [cytosol] + Mg [cytosol] + Phosphate [cytosol] | several | - | mgtA | -
magnesium transport into cell | Mg [extracellular] → Mg [cytosol] | several | - | mgtE | -
cobalt transport in/out via permease (no H+) | Co2+ [cytosol] ⇌ Co2+ [extracellular] | several | - | corA | -
cobalt transport in/out via permease (no H+) | Co2+ [extracellular] → Co2+ [cytosol] | several | - | mgtE | -
cytochrome-c oxidase | 2 Ferrocytochrome c [cytosol] + 4 H+ [cytosol] + 0.5 O2 [cytosol] → 2 Ferricytochrome c [cytosol] + H2O [cytosol] + 2 H+ [extracellular] | several | - | (PA4133 and coIII and ccoO1 and ccoP1) or (coIII and ccoN1 and ccoO1 and ccoP2) or (coIII and ccoN2 and ccoO2 and ccoP1) or (PA1856 and coIII and ccoO2 and ccoP2) or (coIII and ccoN2 and ccoO1 and ccoP1) or (coIII and ccoN1 and ccoO2 and ccoP2) or (PA1856 and coIII and ccoO2 and ccoP1) or (coIII and ccoN1 and ccoO2 and ccoP1) or (PA4133 and coIII and ccoO1 and ccoP2) or (coIII and ccoN2 and ccoO2 and ccoP2) or (coIII and ccoN2 and ccoO1 and ccoP2) or (coIII and ccoN1 and ccoO1 and ccoP1) or (PA1856 and coIII and ccoO1 and ccoP2) or (PA4133 and coIII and ccoO2 and ccoP1) or (PA1856 and coIII and ccoO1 and ccoP1) or (PA4133 and coIII and ccoO2 and ccoP2) | -
cytochrome-c reductase (ubiquinone) | 2 Ferricytochrome c [cytosol] + Ubiquinol-8 [cytosol] → 2 Ferrocytochrome c [cytosol] + 2 H+ [extracellular] + Ubiquinone-8 [cytosol] | several | - | PA4431 and PA4430 and PA4429 | -
nickel transport via ABC system | ATP [cytosol] + H2O [cytosol] + Ni2+ [extracellular] → ADP [cytosol] + H+ [cytosol] + Ni2+ [cytosol] + Phosphate [cytosol] | several | 3.6.3.24 | PA1807 and PA1808 and PA1809 and PA1810 | -
nickel transport in/out via permease (no H+) | Ni2+ [cytosol] ⇌ Ni2+ [extracellular] | several | - | corA | -
zinc transport out via ABC system | ATP [cytosol] + H2O [cytosol] + Zinc [cytosol] → ADP [cytosol] + H+ [cytosol] + Phosphate [cytosol] + Zinc [extracellular] | several | - | PA5498 and znuB and znuC | -
zinc transport in via ABC system | ATP [cytosol] + H2O [cytosol] + Zinc [extracellular] → ADP [cytosol] + H+ [cytosol] + Phosphate [cytosol] + Zinc [cytosol] | several | - | PA5498 and znuB and znuC | -
zinc transport out via antiport | H+ [extracellular] + Zinc [cytosol] → H+ [cytosol] + Zinc [extracellular] | several | - | czcA and czcB and czcC | -

Subsystem: Transport